Terpenoid backbone biosynthesis in an organism or community that the file does not name
Subsystem of Prevotella ruminicola (mohammadrezazargar/cowmunity1.0), a genome-scale metabolic model of an organism or community that the file does not name. It holds 16 reactions and 12 genes.
The model file names no subsystems; reactions are grouped by the subsystem or pathway that their identifiers have in BiGG, VMH, KEGG or MetaCyc, so a group may be only a fragment of its pathway.

1. (R)-Mevalonate:NAD+ oxidoreductase (CoA-acetylating), EC 1.1.1.88
   2 NADH + 2 H+ + HMG-CoA -> 2 NAD + CoA + Mevalonic acid  (cytosol_0)

2. ATP:(R)-mevalonate 5-phosphotransferase, EC 2.7.1.36
   ATP + Mevalonic acid <-> ADP + H+ + 5-phosphomevalonate  (cytosol_0)
   Genes: fig|81582.3.peg.1551 or fig|81582.3.peg.137

3. CTP: 2-C-Methyl-D-erythritol 4-phosphate cytidylyltransferase, EC 2.7.7.60
   CTP + 2-C-methyl-D-erythritol4-phosphate <-> PPi + 4--cytidine5-diphospho-2-C-methyl-D-erythritol  (cytosol_0)
   Genes: fig|81582.3.peg.2291 or fig|81582.3.peg.1008

4. ATP 4 Cytidine 5 diphospho 2 C methyl D erythritol 2 phosphotransferase, EC 2.7.1.148
   ATP + 4--cytidine5-diphospho-2-C-methyl-D-erythritol <-> ADP + H+ + 2-phospho-4--cytidine5-diphospho-2-C-methyl-D-erythritol  (cytosol_0)
   Genes: fig|81582.3.peg.1882

5. 2 Phospho 4 cytidine 5 diphospho 2 C methyl D erythritol CMP lyase cyclizing, EC 4.6.1.12
   2-phospho-4--cytidine5-diphospho-2-C-methyl-D-erythritol <-> CMP + 2-C-methyl-D-erythritol2-4-cyclodiphosphate  (cytosol_0)
   Genes: fig|81582.3.peg.1618

6. 1-Deoxy-D-xylulose-5-phosphate isomeroreductase, EC 1.1.1.267
   NADP + 2-C-methyl-D-erythritol4-phosphate <-> NADPH + H+ + 1-deoxy-D-xylulose5-phosphate  (cytosol_0)
   Genes: fig|81582.3.peg.5

7. isopentenyl-diphosphate:NAD(P)+ oxidoreductase, EC 1.17.1.2
   NADPH + H+ + 1-Hydroxy-2-methyl-2-butenyl 4-diphosphate -> H2O + NADP + Isopentenyldiphosphate  (cytosol_0)
   Genes: fig|81582.3.peg.436

8. Isopentenyl-diphosphate delta3-delta2-isomerase, EC 5.3.3.2
   Isopentenyldiphosphate <-> DMAPP  (cytosol_0)
   Genes: fig|81582.3.peg.1981

9. Dimethylallyl-diphosphate:isopentenyl-diphosphate, EC 2.5.1.1
   Isopentenyldiphosphate + DMAPP -> PPi + H+ + Geranyldiphosphate  (cytosol_0)
   Genes: unknown genes and fig|81582.3.peg.419 and unknown gene

10. Geranyl-diphosphate:isopentenyl-diphosphate geranyltrans-transferase, EC 2.5.1.10
   Isopentenyldiphosphate + Geranyldiphosphate -> PPi + H+ + Farnesyldiphosphate  (cytosol_0)
   Genes: unknown genes and fig|81582.3.peg.419 and unknown gene

11. trans trans Farnesyl diphosphate isopentenyl diphosphate farnesyltranstransferase, EC 2.5.1.29
   Isopentenyldiphosphate + Farnesyldiphosphate -> PPi + H+ + Geranylgeranyl diphosphate  (cytosol_0)
   Genes: fig|81582.3.peg.419

12. Undecaprenyl diphosphate synthase, EC 2.5.1.31
   8 Isopentenyldiphosphate + Farnesyldiphosphate <-> 8 PPi + 8 H+ + Bactoprenyl diphosphate  (cytosol_0)
   Genes: fig|81582.3.peg.1242 or fig|81582.3.peg.1428

13. 2E 6E farnesyl diphosphate isopentenyl diphosphate farnesyltranstransferase adding 3 isopentenyl units, EC 2.5.1.83
   3 Isopentenyldiphosphate + Farnesyldiphosphate -> 3 PPi + 3 H+ + all-trans-Hexaprenyl diphosphate  (cytosol_0)
   Genes: unknown gene

14. dimethyallyl diphosphate:NADP+ oxidoreductase, EC 1.17.1.2
   NADPH + H+ + 1-Hydroxy-2-methyl-2-butenyl 4-diphosphate -> H2O + NADP + DMAPP  (cytosol_0)
   Genes: fig|81582.3.peg.436

15. 1-hydroxy-2-methyl-2-(E)-butenyl 4-diphosphate reductase (dmpp), EC 1.17.1.2
   NADH + H+ + 1-Hydroxy-2-methyl-2-butenyl 4-diphosphate -> H2O + NAD + DMAPP  (cytosol_0)
   Genes: fig|81582.3.peg.436

16. isopentenyl diphosphate NAD oxidoreductase, EC 1.17.1.2
   NADH + H+ + 1-Hydroxy-2-methyl-2-butenyl 4-diphosphate -> H2O + NAD + Isopentenyldiphosphate  (cytosol_0)
   Genes: fig|81582.3.peg.436

Genes: fig|81582.3.peg.1981, fig|81582.3.peg.419, fig|81582.3.peg.1551, fig|81582.3.peg.137, fig|81582.3.peg.2291, fig|81582.3.peg.1008, fig|81582.3.peg.1882, fig|81582.3.peg.1618, fig|81582.3.peg.5, fig|81582.3.peg.436, fig|81582.3.peg.1242, fig|81582.3.peg.1428